Path2Models BMID000000141796: Lysine biosynthesis
Organism: Desulfococcus oleovorans (strain DSM 6200 / Hxd3)
11 reactions and 23 genes.
The model assigns no subsystems; reactions are grouped by the KEGG pathway of their KEGG reaction, so a group may be only a fragment of its pathway. Arrows are two-way because the pipeline did not curate directions.

1. ATP:L-aspartate 4-phosphotransferase, EC 2.7.2.4
   ATP + L-aspartate(1-) ⇌ 4-phosphonato-L-aspartic acid(2-) + ADP  (intracellular)
   Genes: Dole_0773 or Dole_0959 or MetaCyc_GHF3_980_MONOMER or MetaCyc_GHF3_794_MONOMER

2. L-Aspartate-4-semialdehyde:NADP+ oxidoreductase (phosphorylating), EC 1.2.1.11
   H(+) + 4-phosphonato-L-aspartic acid(2-) + NADPH ⇌ L-aspartate 4-semialdehyde + NADP(+) + phosphate  (intracellular)
   Genes: Dole_2220 or MetaCyc_GHF3_2253_MONOMER

3. L-Homoserine:NAD+ oxidoreductase, EC 1.1.1.3
   H(+) + NADH(2-) + L-aspartate 4-semialdehyde ⇌ L-homoserine zwitterion + NAD(+)  (intracellular)
   Genes: Dole_0291

4. L-homoserine:NADP+ oxidoreductase, EC 1.1.1.3
   H(+) + L-aspartate 4-semialdehyde + NADPH ⇌ L-homoserine zwitterion + NADP(+)  (intracellular)
   Genes: Dole_0291 or MetaCyc_GHF3_1228_MONOMER or MetaCyc_GHF3_296_MONOMER

5. L-aspartate-4-semialdehyde hydro-lyase [adding pyruvate and cyclizing; (2S,4S)-4-hydroxy-2,3,4,5-tetrahydrodipicolinate-forming], EC 4.3.3.-, 4.3.3.7
   pyruvate + L-aspartate 4-semialdehyde ⇌ H(+) + H2O + (4S)-4-hydroxy-2,3,4,5-tetrahydro-(2S)-dipicolinate  (intracellular)
   Genes: Dole_2667 or MetaCyc_GHF3_2704_MONOMER

6. LL-2,6-diaminoheptanedioate:2-oxoglutarate aminotransferase, EC 2.6.1.83
   H(+) + H2O + (S)-2,3,4,5-tetrahydrodipicolinate(2-) + L-glutamate ⇌ 2-oxoglutarate + (2S,6S)-2,6-diaminopimelic acid dizwitterion  (intracellular)
   Genes: Dole_2779 or MetaCyc_GHF3_2822_MONOMER

7. LL-2,6-Diaminoheptanedioate 2-epimerase, EC 5.1.1.7
   (2S,6S)-2,6-diaminopimelic acid dizwitterion ⇌ meso-2,6-diaminopimelic acid dizwitterion  (intracellular)
   Genes: Dole_3160 or MetaCyc_GHF3_3208_MONOMER

8. meso-2,6-diaminoheptanedioate carboxy-lyase (L-lysine-forming), EC 4.1.1.20
   H(+) + meso-2,6-diaminopimelic acid dizwitterion ⇌ CO(2) + L-lysinium(1+)  (intracellular)
   Genes: Dole_2135 or Dole_3243 or MetaCyc_GHF3_3292_MONOMER or MetaCyc_GHF3_2164_MONOMER

9. UDP-N-acetylmuramoyl-L-alanyl-D-glutamate:(L)-meso-2,6-diaminoheptanedioate gamma-ligase (ADP-forming), EC 6.3.2.13
   H(+) + UDP-N-acetylmuramoyl-L-alanyl-D-gamma-glutamyl-meso-2,6-diaminoheptanedioate(4-) + ADP + phosphate ⇌ ATP + meso-2,6-diaminopimelic acid dizwitterion + UDP-N-acetylmuramoyl-L-alanyl-D-glutamate(4-)  (intracellular)
   Genes: Dole_2792 or MetaCyc_GHF3_2835_MONOMER

10. UDP-N-acetylmuramoyl-L-alanyl-D-glutamyl-meso-2,6-diaminoheptanedioate:D-alanyl-D-alanine ligase(ADP-forming), EC 6.3.2.10, 6.3.2.15
   H(+) + UDP-N-acetylmuramoyl-L-alanyl-D-glutamyl-6-carboxy-L-lysyl-D-alanyl-D-alanine + ADP + phosphate ⇌ UDP-N-acetylmuramoyl-L-alanyl-D-gamma-glutamyl-meso-2,6-diaminoheptanedioate(4-) + ATP + D-alanyl-D-alanine  (intracellular)
   Genes: Dole_2791 or MetaCyc_GHF3_2834_MONOMER

11. R04336, EC 3.5.99.-
   H(+) + H2O + (S)-2,3,4,5-tetrahydrodipicolinate(2-) ⇌ (S)-2-amino-6-oxopimelate  (intracellular)